One subsystem of blankName (SysBioChalmers/Yarrowia_Multifactor), a genome-scale metabolic model of Yarrowia lipolytica CLIB122: 60 reactions.

- ADP [cytoplasm] => ADP [nucleus]. ADP transport, no gene assigned.
- ADP [nucleus] => ADP [cytoplasm]. ADP transport (reversible), no gene assigned.
- AMP [nucleus] => AMP [cytoplasm]. AMP transport, no gene assigned.
- AMP [cytoplasm] => AMP [nucleus]. AMP transport (reversible), no gene assigned.
- ATP [cytoplasm] => ATP [nucleus]. ATP diffusion, no gene assigned.
- ATP [nucleus] => ATP [cytoplasm]. ATP diffusion (reversible), no gene assigned.
- carbon dioxide + H2O => bicarbonate + H+_p+1 in the nucleus. bicarbonate formation, no gene assigned.
- bicarbonate [nucleus] + H+_p+1 [nucleus] + 0.826397 prot_standard [cytoplasm] => carbon dioxide [nucleus] + H2O [nucleus]. bicarbonate formation (reversible), no gene assigned.
- bicarbonate [nucleus] => bicarbonate [cytoplasm]. bicarbonate transport (reversible), no gene assigned.
- bicarbonate [cytoplasm] => bicarbonate [nucleus]. bicarbonate transport, no gene assigned.
- H+_p+1 [nucleus] => H+_p+1 [cytoplasm]. H+ diffusion (reversible), no gene assigned.
- H+_p+1 [cytoplasm] => H+_p+1 [nucleus]. H+ diffusion, no gene assigned.
- carbon dioxide [nucleus] => carbon dioxide [cytoplasm]. CO2 transport, no gene assigned.
- carbon dioxide [cytoplasm] => carbon dioxide [nucleus]. CO2 transport (reversible), no gene assigned.
- coenzyme A [cytoplasm] => coenzyme A [nucleus]. coenzyme A transport, no gene assigned.
- coenzyme A [nucleus] => coenzyme A [cytoplasm]. coenzyme A transport (reversible), no gene assigned.
- GDP [cytoplasm] => GDP [nucleus]. GDP transport, no gene assigned.
- GDP [nucleus] => GDP [cytoplasm]. GDP transport (reversible), no gene assigned.
- hydrogen peroxide [cytoplasm] => hydrogen peroxide [nucleus]. hydrogen peroxide transport, no gene assigned.
- hydrogen peroxide [nucleus] => hydrogen peroxide [cytoplasm]. hydrogen peroxide transport (reversible), no gene assigned.
- H2O [cytoplasm] => H2O [nucleus]. water diffusion, no gene assigned.
- H2O [nucleus] => H2O [cytoplasm]. water diffusion (reversible), no gene assigned.
- myo-inositol 1,3,4,5,6-pentakisphosphate [cytoplasm] => myo-inositol 1,3,4,5,6-pentakisphosphate [nucleus]. 1D-myo-inositol 1,3,4,5,6-pentakisphosphate diffusion, no gene assigned.
- myo-inositol 1,3,4,5,6-pentakisphosphate [nucleus] => myo-inositol 1,3,4,5,6-pentakisphosphate [cytoplasm]. 1D-myo-inositol 1,3,4,5,6-pentakisphosphate diffusion (reversible), no gene assigned.
- 2-oxoglutarate [cytoplasm] => 2-oxoglutarate [nucleus]. 2-oxoglutarate transport, no gene assigned.
- 2-oxoglutarate [nucleus] => 2-oxoglutarate [cytoplasm]. 2-oxoglutarate transport (reversible), no gene assigned.
- acetate [cytoplasm] => acetate [nucleus]. acetate transport, no gene assigned.
- acetate [nucleus] => acetate [cytoplasm]. acetate transport (reversible), no gene assigned.
- acetyl-CoA [cytoplasm] => acetyl-CoA [nucleus]. acetyl-CoA transport, no gene assigned.
- acetyl-CoA [nucleus] => acetyl-CoA [cytoplasm]. acetyl-CoA transport (reversible), no gene assigned.
- CDP [cytoplasm] => CDP [nucleus]. CDP transport, no gene assigned.
- CDP [nucleus] => CDP [cytoplasm]. CDP transport (reversible), no gene assigned.
- dADP [cytoplasm] => dADP [nucleus]. dADP transport, no gene assigned.
- dADP [nucleus] => dADP [cytoplasm]. dADP transport (reversible), no gene assigned.
- dCDP [cytoplasm] => dCDP [nucleus]. dCDP transport, no gene assigned.
- dCDP [nucleus] => dCDP [cytoplasm]. dCDP transport (reversible), no gene assigned.
- deamido-NAD(+) [cytoplasm] => deamido-NAD(+) [nucleus]. deamino-NAD+ diffusion, no gene assigned.
- deamido-NAD(+) [nucleus] => deamido-NAD(+) [cytoplasm]. deamino-NAD+ diffusion (reversible), no gene assigned.
- dGDP [cytoplasm] => dGDP [nucleus]. dGDP transport, no gene assigned.
- dGDP [nucleus] => dGDP [cytoplasm]. dGDP transport (reversible), no gene assigned.
- dUDP [cytoplasm] => dUDP [nucleus]. dUDP diffusion, no gene assigned.
- dUDP [nucleus] => dUDP [cytoplasm]. dUDP diffusion (reversible), no gene assigned.
- dUMP [cytoplasm] => dUMP [nucleus]. dUMP transport, no gene assigned.
- dUMP [nucleus] => dUMP [cytoplasm]. dUMP transport (reversible), no gene assigned.
- myo-inositol hexakisphosphate [cytoplasm] => myo-inositol hexakisphosphate [nucleus]. inositol hexakisphosphate transport, no gene assigned.
- myo-inositol hexakisphosphate [nucleus] => myo-inositol hexakisphosphate [cytoplasm]. inositol hexakisphosphate transport (reversible), no gene assigned.
- L-glutamate [cytoplasm] => L-glutamate [nucleus]. L-glutamate transport, no gene assigned.
- L-glutamate [nucleus] => L-glutamate [cytoplasm]. L-glutamate transport (reversible), no gene assigned.
- L-glutamine [cytoplasm] => L-glutamine [nucleus]. L-glutamine transport, no gene assigned.
- L-glutamine [nucleus] => L-glutamine [cytoplasm]. L-glutamine transport (reversible), no gene assigned.
- nicotinamide [cytoplasm] => nicotinamide [nucleus]. nicotinamide diffusion, no gene assigned.
- nicotinamide [nucleus] => nicotinamide [cytoplasm]. nicotinamide diffusion (reversible), no gene assigned.
- NMN [cytoplasm] => NMN [nucleus]. NMN transport, no gene assigned.
- NMN [nucleus] => NMN [cytoplasm]. NMN transport (reversible), no gene assigned.
- UMP [cytoplasm] => UMP [nucleus]. UMP transport, no gene assigned.
- UMP [nucleus] => UMP [cytoplasm]. UMP transport (reversible), no gene assigned.
- 1-phosphatidyl-1D-myo-inositol 4,5-bisphosphate [nucleus] => 1-phosphatidyl-1D-myo-inositol 4,5-bisphosphate [cytoplasm]. 1-phosphatidyl-1D-myo-inositol 4,5-bisphosphate transport, nucleus-cytoplasm, no gene assigned.
- 1-phosphatidyl-1D-myo-inositol 4,5-bisphosphate [cytoplasm] => 1-phosphatidyl-1D-myo-inositol 4,5-bisphosphate [nucleus]. 1-phosphatidyl-1D-myo-inositol 4,5-bisphosphate transport, nucleus-cytoplasm (reversible), no gene assigned.
- diglyceride [nucleus] => diglyceride [cytoplasm]. diglyceride transport, nucleus-cytoplasm, no gene assigned.
- diglyceride [cytoplasm] => diglyceride [nucleus]. diglyceride transport, nucleus-cytoplasm (reversible), no gene assigned.

Subsystem: Transport, nucleus